KBase model GCF_001465295.1: genome-scale metabolic model of Pseudoalteromonas translucida KMM 520

The model has 1136 reactions, 1051 metabolites and 751 genes. Metabolites by compartment: cytosol 1009, extracellular space 42.
The model file names no subsystems; reactions are grouped by the subsystem or pathway that their identifiers have in BiGG, VMH, KEGG or MetaCyc, so a group may be only a fragment of its pathway.

Subsystems (reactions, genes):
- Reactions with no subsystem: 220, 200
- Glycerophospholipid metabolism: 105, 19
- Purine metabolism: 55, 41
- Pyrimidine metabolism: 53, 36
- Exchange and demand reactions: 44, 0
- Arginine and proline metabolism: 29, 34
- Transport: 29, 37
- Fatty acid biosynthesis: 29, 19
- Porphyrin and chlorophyll metabolism: 27, 22
- Glycine, serine and threonine metabolism: 25, 30
- Valine, leucine and isoleucine degradation: 22, 19
- Cysteine and methionine metabolism: 19, 21
- Glycolysis / Gluconeogenesis: 19, 24
- Phenylalanine, tyrosine and tryptophan biosynthesis: 19, 16
- Fatty acid elongation: 18, 10
- Lipopolysaccharide biosynthesis: 18, 11
- Alanine, aspartate and glutamate metabolism: 16, 20
- Folate biosynthesis: 15, 15
- Histidine metabolism: 15, 14
- Ubiquinone and other terpenoid-quinone biosynthesis: 15, 10
- Amino sugar and nucleotide sugar metabolism: 14, 19
- Glyoxylate and dicarboxylate metabolism: 14, 13
- Pentose phosphate pathway: 14, 13
- Citrate cycle (TCA cycle): 12, 13
- Terpenoid backbone biosynthesis: 12, 8
- Pantothenate and CoA biosynthesis: 11, 10
- Nicotinate and nicotinamide metabolism: 11, 10
- Transport, Inner Membrane: 10, 8
- Valine, leucine and isoleucine biosynthesis: 10, 9
- Lipopolysaccharide Biosynthesis / Recycling: 10, 0
- Phenylalanine metabolism: 9, 15
- Vitamin B6 metabolism: 9, 9
- Riboflavin metabolism: 9, 8
- Propanoate metabolism: 9, 10
- Lysine biosynthesis: 9, 9
- Pyruvate metabolism: 9, 13
- Glutathione metabolism: 8, 16
- Peptidoglycan biosynthesis: 7, 5
- Oxidative Phosphorylation: 7, 16
- Fatty Acid Degradation: 7, 15
- Streptomycin biosynthesis: 7, 3
- Thiamine metabolism: 6, 4
- One carbon pool by folate: 6, 4
- beta-Alanine metabolism: 5, 7
- Inorganic Ion Transport and Metabolism: 5, 6
- Inositol phosphate metabolism: 5, 4
- Cofactor and Prosthetic Group Biosynthesis: 4, 6
- Nitrogen metabolism: 4, 3
- Sulfur metabolism: 4, 4
- Transport, Vacuolar: 3, 2
- Tyrosine metabolism: 3, 3
- Lysine degradation: 3, 5
- Galactose metabolism: 3, 5
- Fructose and mannose metabolism: 3, 5
- D-Glutamine and D-glutamate metabolism: 3, 3
- Biotin metabolism: 3, 3
- Synthesis and degradation of ketone bodies: 3, 7
- Glycerolipid metabolism: 3, 4
- Starch and sucrose metabolism: 2, 3
- Cysteine Metabolism: 2, 3
- glycerol-3-phosphate to cytochrome bo oxidase electron transfer: 2, 1
- Lipid A-core biosynthesis (E. coli K-12): 2, 1
- Transport, extracellular: 2, 1
- Methane metabolism: 2, 5
- Carbon fixation in photosynthetic organisms: 2, 4
- Aminobenzoate degradation: 2, 5
- Pentose and glucuronate interconversions: 2, 4
- superpathway of chorismate metabolism: 2, 2
- Citric Acid Cycle: 2, 4
- adenosylcobalamin biosynthesis II (aerobic): 2, 1
- D-Alanine metabolism: 2, 1
- aerobic respiration I (cytochrome c): 2, 6
- long-chain fatty acid activation: 2, 6
- Biosynthesis of siderophore group nonribosomal peptides: 1, 1
- superpathway of (Kdo)2-lipid A biosynthesis: 1, 1
- (aminomethyl)phosphonate degradation: 1, 1
- Purine and Pyrimidine Biosynthesis: 1, 1
- poly(ribitol phosphate) wall teichoic acid biosynthesis I (B. subtilis): 1, 1
- Cyanoamino acid metabolism: 1, 2
- Teichoic acid biosynthesis: 1, 1
- superpathway of phospholipid biosynthesis I (bacteria): 1, 3
- Peptidoglycan Metabolism: 1, 1
- superoxide radicals degradation: 1, 1
- Alternate Carbon Metabolism: 1, 1
- rubber biosynthesis: 1, 1
- Lipids: 1, 4
- heterolactic fermentation: 1, 1
- ATP biosynthesis: 1, 6
- Butanoate metabolism: 1, 6
- ophiobolin F biosynthesis: 1, 1
- enterobacterial common antigen biosynthesis: 1, 1
- Quinone Biosynthesis: 1, 1
- pyruvate fermentation to hexanol (engineered): 1, 4
- Taurine and hypotaurine metabolism: 1, 1
- Methionine and cysteine metabolism: 1, 1
- L-valine degradation I: 1, 1
- Valine, leucine, and isoleucine metabolism: 1, 3
- Carbon fixation pathways in prokaryotes: 1, 4
- superpathway of cytosolic glycolysis (plants), pyruvate dehydrogenase and TCA cycle: 1, 2
- Channel-type facilitator: 1, 2
- Styrene degradation: 1, 2
- Inositol Metabolism: 1, 1
- Nucleotide Metabolism: 1, 1
- superpathway of histidine, purine, and pyrimidine biosynthesis: 1, 1
- Transport, Outer Membrane Porin: 1, 2
- Tryptophan metabolism: 1, 2
- Respiration: 1, 1
- pentose phosphate pathway (oxidative branch) I: 1, 1
- beta-alanine biosynthesis II: 1, 1
- Fatty acid activation: 1, 6
- Fatty acid synthesis: 1, 0
- L-lysine biosynthesis I: 1, 0
- Toluene degradation: 1, 0

Biomass reaction GramNegativeBiomass auto biomass: 35.5403 H2O + 40.1102 ATP + 0.00309647 NAD + 0.00309647 NADP + 0.00309647 CoA + 0.00309647 FAD + 0.00309647 Pyridoxal phosphate + 0.00309647 S-Adenosyl-L-methionine + 0.219088 L-Glutamate + 0.00309647 Heme + 0.00309647 Mn2+ + 0.50987 Glycine + 0.00309647 Zn2+ + 0.427934 L-Alanine + 0.135407 GTP + 0.285438 L-Lysine + 0.200831 L-Aspartate + 0.00309647 GSH + 0.00309647 Sulfate + 0.246697 L-Arginine + 0.0841036 CTP + 0.219088 L-Glutamine + 0.179456 L-Serine + 0.00309647 TPP + 0.00309647 Cu2+ + 0.127801 L-Methionine + 0.0908319 UTP + 0.00309647 Ca2+ + 0.0472019 L-Tryptophan + 0.154519 L-Phenylalanine + 0.120677 L-Tyrosine + 0.0761465 L-Cysteine + 0.00309647 Tetrahydrofolate + 0.00309647 Cl- + 0.375389 L-Leucine + 0.0191947 dATP + 0.00309647 Putrescine + 0.0792636 L-Histidine + 0.184355 L-Proline + 0.200831 L-Asparagine + 0.00309647 Co2+ + 0.352233 L-Valine + 0.211073 L-Threonine + 0.00309647 Calomide + 0.00309647 10-Formyltetrahydrofolate + 0.00309647 K+ + 0.00309647 Riboflavin + 0.0128499 dGTP + 0.00309647 Mg + 0.00309647 Spermidine + 0.241799 L-Isoleucine + 0.00309647 5-Methyltetrahydrofolate + 0.0128499 dCTP + 0.0191947 TTP + 0.00309647 Siroheme + 0.0250106 Bactoprenyl diphosphate + 0.00309647 Fe2+ + 0.00309647 fe3 + 0.00309647 ACP + 0.00309647 2-Demethylmenaquinone 8 + 0.0250106 core oligosaccharide lipid A + 0.00309647 Menaquinone 8 + 0.010648 phosphatidylethanolamine dioctadecanoyl + 0.010648 Phosphatidylglycerol dioctadecanoyl + 0.00309647 Ubiquinone-8 + 0.0250106 Peptidoglycan polymer (n subunits) + 0.010648 Diisoheptadecanoylphosphatidylethanolamine + 0.010648 Dianteisoheptadecanoylphosphatidylethanolamine + 0.010648 Diisoheptadecanoylphosphatidylglycerol + 0.010648 Dianteisoheptadecanoylphosphatidylglycerol + 0.010648 Stearoylcardiolipin (B. subtilis) + 0.010648 Isoheptadecanoylcardiolipin (B. subtilis) + 0.010648 Anteisoheptadecanoylcardiolipin (B. subtilis) + Protein biosynthesis + DNA replication + RNA transcription => 40 ADP + 39.9969 Phosphate + 0.484607 PPi + 40 H+ + 0.00309647 Dimethylbenzimidazole + 0.00309647 Cobinamide + Biomass + 0.00309647 apo-ACP + 0.0250106 Peptidoglycan polymer (n-1 subunits)